Path2Models BMID000000141428: Ethylbenzene degradation
Organism: Bordetella pertussis (strain Tohama I / ATCC BAA-589 / NCTC 13251)
2 reactions and 3 genes.
The model assigns no subsystems; reactions are grouped by the KEGG pathway of their KEGG reaction, so a group may be only a fragment of its pathway. Arrows are two-way because the pipeline did not curate directions.

1. R05506, EC 2.3.1.-, 2.3.1.16
   CoA + 3-oxo-3-phenylpropionyl-CoA <=> acetyl-CoA(4-) + benzoyl-CoA  (intracellular)
   Genes: BP2759
   KEGG R05506

2. R05440, EC 1.14.12.-
   H(+) + NADH(2-) + ethylbenzene + dioxygen <=> cis-1,2-dihydro-3-ethylcatechol + NAD(+)  (intracellular)
   Genes: BP0585 or BP0586
   KEGG R05440